One subsystem of KB18 (AGStecher/OMM12-Resource), a genome-scale metabolic model of Acutalibacter muris: 5 reactions and 1 gene.

1. Benzaldehyde:NAD+ oxidoreductase, EC 1.2.1.29
   H2O + NAD + Benzaldehyde ⇌ 2 H+ + NADH + Benzoate  (cytosol)

2. Gentisate aldehyde:NAD+ oxidoreductase, EC 1.2.1.29
   H2O + NAD + Gentisate aldehyde ⇌ 2 H+ + NADH + Gentisate  (cytosol)

3. 4-Hydroxyphenylacetaldehyde:NAD+ oxidoreductase, EC 1.2.1.5
   H2O + NAD + 4-Hydroxyphenylacetaldehyde ⇌ 2 H+ + NADH + 4-Hydroxyphenylacetate  (cytosol)

4. 3,4-Dihydroxyphenylacetaldehyde:NAD+ oxidoreductase, EC 1.2.1.3, 1.1.1.70
   H2O + NAD + Protocatechuatealdehyde ⇌ 2 H+ + NADH + Homoprotocatechuate  (cytosol)
   Genes: QQR29307_1

5. p-cumic aldehyde:NAD+ oxidoreductase, EC 1.2.1.29
   H2O + NAD + Cuminaldehyde ⇌ 2 H+ + NADH + p-Cumate  (cytosol)

Subsystem: 4-nitrotoluene degradation I